Pathway: Homologous recombination - Bifidobacterium breve NCFB 2258
KEGG pathway bbrn03440
Organism: Bifidobacterium breve NCFB 2258 (Prokaryotes > Bacteria > Actinomycetota > Bifidobacterium)
Projected from a reference pathway through KEGG orthologs, so not all of it need apply to this organism.
Class: Genetic Information Processing > Replication and repair

Homologous recombination (HR) is essential for the accurate repair of DNA double-strand breaks (DSBs), potentially lethal lesions. HR takes place in the late S-G2 phase of the cell cycle and involves the generation of a single-stranded region of DNA, followed by strand invasion, formation of a Holliday junction, DNA synthesis using the intact strand as a template, branch migration and resolution. It is investigated that RecA/Rad51 family proteins play a central role. The breast cancer susceptibility protein Brca2 and the RecQ helicase BLM (Bloom syndrome mutated) are tumor suppressors that maintain genome integrity, at least in part, through HR.

[Genes]
* B2258_1445: Single-strand DNA binding protein [K03111]
* B2258_0234: Single-strand DNA binding protein [K03111]
* B2258_0003: DNA replication and repair protein recF [K03629]
* B2258_0627: DNA repair protein recO [K03584]
* B2258_0130: Recombination protein recR [K06187]
* B2258_1154: RecA protein [K03553]
* B2258_0978: Holliday junction DNA helicase ruvA [K03550]
* B2258_0979: Holliday junction DNA helicase ruvB [K03551; EC 5.6.2.4]
* B2258_0977: Crossover junction endodeoxyribonuclease ruvC [K01159; EC 3.1.21.10]
* B2258_0133: DNA-binding protein [K03655; EC 5.6.2.4]
* B2258_0839: putative DNA-binding protein, also contains divergent AAA domain for ATP binding (putative DNA helicase) [K03655; EC 5.6.2.4]
* B2258_0036: ATP-dependent DNA helicases-like protein with AAA region [K03655; EC 5.6.2.4]
* B2258_1726: ATP-dependent DNA helicase recG [K03655; EC 5.6.2.4]
* B2258_0182: DNA-binding protein [K03655; EC 5.6.2.4]
* B2258_1271: DNA polymerase III alpha subunit [K02337; EC 2.7.7.7]
* B2258_0002: DNA polymerase III, beta chain [K02338; EC 2.7.7.7]
* B2258_0129: DNA polymerase III subunit gamma/tau [K02343; EC 2.7.7.7]
* B2258_1098: DNA polymerase III, delta subunit [K02340; EC 2.7.7.7]
* B2258_0158: DNA polymerase III, delta' subunit [K02341; EC 2.7.7.7]
* B2258_0603: DNA polymerase III alpha subunit [K02342; EC 2.7.7.7]
* B2258_1369: Primosomal protein N' [K04066; EC 5.6.2.4]
